M_tuberculosis_iNJ661m (ankueken/network_reduction_by_balanced_complexes): Alternate Carbon Metabolism
Organism: Mycobacterium tuberculosis H37Rv
33 reactions and 25 genes.
The model file names no subsystems; reactions are grouped by the subsystem or pathway that their identifiers have in BiGG, VMH, KEGG or MetaCyc, so a group may be only a fragment of its pathway.

1. acetyl CoAacetoacetyl CoA transferase (ACACCT), EC 2.8.3.8, 2.8.3.9
   Acetoacetate + Acetyl-CoA -> Acetoacetyl-CoA + Acetate  (cytoplasm)

2. N acetylglucosamine 6 phosphate deacetylase (AGDC), EC 3.5.1.25
   N-Acetyl-D-glucosamine-6-phosphate + H2O -> Acetate + D-Glucosamine-6-phosphate  (cytoplasm)
   Genes: nagA [Rv3332]

3. aldehyde dehydrogenase acetaldehyde NAD (ALDD2x), EC 1.2.1.3, 1.2.1.5
   Acetaldehyde + H2O + Nicotinamide-adenine-dinucleotide -> Acetate + 2 H + Nicotinamide-adenine-dinucleotide-reduced  (cytoplasm)
   Genes: (aldA [Rv0768] and pcd [Rv3293]) or Rv0147

4. glycerol kinase (GLYK), EC 2.7.1.30
   ATP + Glycerol -> ADP + Glycerol-3-phosphate + H  (cytoplasm)
   Genes: glpK [Rv3696c]

5. Oxalyl CoA decarboxylase (OXCDC), EC 4.1.1.8
   H + Oxalyl-CoA -> CO2 + Formyl-CoA  (cytoplasm)
   Genes: oxcA [Rv0118c]

6. ribokinase (RBK), EC 2.7.1.15
   ATP + D-Ribose -> ADP + H + alpha-D-Ribose-5-phosphate  (cytoplasm)
   Genes: rbsK [Rv2436]

7. 5 dehydro D gluconate reductase (5DGLCNR_f), EC 1.1.1, 1.1.1.69
   5-Dehydro-D-gluconate + H + Nicotinamide-adenine-dinucleotide-phosphate-reduced -> D-Gluconate + Nicotinamide-adenine-dinucleotide-phosphate  (cytoplasm)
   Genes: Rv2573

8. 5 dehydro D gluconate reductase (5DGLCNR_b), EC 1.1.1, 1.1.1.69
   D-Gluconate + Nicotinamide-adenine-dinucleotide-phosphate -> 5-Dehydro-D-gluconate + H + Nicotinamide-adenine-dinucleotide-phosphate-reduced  (cytoplasm)
   Genes: Rv2573

9. L arabinose isomerase (ARAI_f), EC 5.3.1.4, 5.3.1.5
   L-Arabinose -> L-Ribulose  (cytoplasm)

10. L arabinose isomerase (ARAI_b), EC 5.3.1.4, 5.3.1.5
   L-Ribulose -> L-Arabinose  (cytoplasm)

11. arginine deiminase (ARGDr_f), EC 3.5.3.6
   L-Arginine + H2O -> L-Citrulline + Ammonium  (cytoplasm)
   Genes: arcA [Rv1001]

12. arginine deiminase (ARGDr_b), EC 3.5.3.6
   L-Citrulline + Ammonium -> L-Arginine + H2O  (cytoplasm)
   Genes: arcA [Rv1001]

13. L fuculose 1 phosphate aldolase (FCLPA_f), EC 4.1.2.17
   L-Fuculose-1-phosphate -> Dihydroxyacetone-phosphate + L-Lactaldehyde  (cytoplasm)
   Genes: fucA [Rv0727c]

14. L fuculose 1 phosphate aldolase (FCLPA_b), EC 4.1.2.17
   Dihydroxyacetone-phosphate + L-Lactaldehyde -> L-Fuculose-1-phosphate  (cytoplasm)
   Genes: fucA [Rv0727c]

15. galactokinase (GALKr_f), EC 2.7.1.6
   ATP + D-Galactose -> ADP + alpha-D-Galactose-1-phosphate + H  (cytoplasm)
   Genes: galK [Rv0620]

16. galactokinase (GALKr_b), EC 2.7.1.6
   ADP + alpha-D-Galactose-1-phosphate + H -> ATP + D-Galactose  (cytoplasm)
   Genes: galK [Rv0620]

17. mannose 6 phosphate isomerase (MAN6PI_f), EC 5.3.1.8
   D-Mannose-6-phosphate -> D-Fructose-6-phosphate  (cytoplasm)
   Genes: manA [Rv3255c]

18. mannose 6 phosphate isomerase (MAN6PI_b), EC 5.3.1.8
   D-Fructose-6-phosphate -> D-Mannose-6-phosphate  (cytoplasm)
   Genes: manA [Rv3255c]

19. mannose 6 phosphate phosphatase (MN6PP)
   H2O + D-Mannose-6-phosphate -> D-Mannose + Phosphate  (cytoplasm)
   Genes: Rv1692

20. phosphomannomutase (PMANM_b), EC 5.4.2.8
   D-Mannose-6-phosphate -> D-Mannose-1-phosphate  (cytoplasm)
   Genes: pmmA [Rv3257c] or mrsA [Rv3441c] or pmmB [Rv3308]

21. phosphomannomutase (PMANM_f), EC 5.4.2.8
   D-Mannose-1-phosphate -> D-Mannose-6-phosphate  (cytoplasm)
   Genes: pmmA [Rv3257c] or mrsA [Rv3441c] or pmmB [Rv3308]

22. Methylmalonyl CoA decarboxylase (MMCD), EC 4.1.1.41, 4.1.1.9
   H + S-Methylmalonyl-CoA -> CO2 + Propanoyl-CoA  (cytoplasm)

23. Propanoyl CoA succinate CoA transferase (PPCSCT), EC 2.8.3.1
   Propanoyl-CoA + Succinate -> Propionate-n-C30 + Succinyl-CoA  (cytoplasm)

24. methylmalonyl CoA epimerase (MME_f), EC 5.1.99.1
   R-Methylmalonyl-CoA -> S-Methylmalonyl-CoA  (cytoplasm)
   Genes: far [Rv0855]

25. methylmalonyl CoA epimerase (MME_b), EC 5.1.99.1
   S-Methylmalonyl-CoA -> R-Methylmalonyl-CoA  (cytoplasm)
   Genes: far [Rv0855]

26. maltose trehalose isomerase (MTI_f), EC 5.4.99.16
   Trehalose -> Maltose  (cytoplasm)
   Genes: treS [Rv0126]

27. maltose trehalose isomerase (MTI_b), EC 5.4.99.16
   Maltose -> Trehalose  (cytoplasm)
   Genes: treS [Rv0126]

28. phosphoglucomutase (PGMT_f), EC 5.4.2.2, 5.4.2.5, 5.4.2.8
   D-Glucose-1-phosphate -> D-Glucose-6-phosphate  (cytoplasm)
   Genes: pgmA [Rv3068c]

29. alpha alpha trehalose phosphate synthase UDP forming (TRE6PS), EC 2.4.1.15
   D-Glucose-6-phosphate + UDPglucose -> H + alpha-alpha-Trehalose-6-phosphate + UDP  (cytoplasm)
   Genes: otsA [Rv3490]

30. trehalose phosphatase (TRE6PP), EC 3.1.3.12
   H2O + alpha-alpha-Trehalose-6-phosphate -> Phosphate + Trehalose  (cytoplasm)
   Genes: otsB1 [Rv2006] and otsB2 [Rv3372]

31. phosphoglucomutase (PGMT_b), EC 5.4.2.2, 5.4.2.5, 5.4.2.8
   D-Glucose-6-phosphate -> D-Glucose-1-phosphate  (cytoplasm)
   Genes: pgmA [Rv3068c]

32. UDPglucose 4 epimerase (UDPG4E_f), EC 5.1.3.2
   UDPglucose -> UDPgalactose  (cytoplasm)
   Genes: galE2 [Rv0501] or galE1 [Rv3634c] or galE3 [Rv0536]

33. UDPglucose 4 epimerase (UDPG4E_b), EC 5.1.3.2
   UDPgalactose -> UDPglucose  (cytoplasm)
   Genes: galE2 [Rv0501] or galE1 [Rv3634c] or galE3 [Rv0536]

Genes: Rv2573, nagA, aldA, pcd, Rv0147, arcA, fucA, galK, glpK, manA, far, Rv1692, treS, oxcA, pgmA, pmmA, mrsA, pmmB, rbsK, otsB1, otsB2, otsA, galE2, galE1, galE3